AGORA2 Escherichia coli O104 H4 str 11 3677: Exchange/demand reaction
Organism: Escherichia coli O104 H4 str 11 3677
582 reactions and 115 genes.

- ATP + H2O → ADP + H+ + phosphate in the cytosol. Demand for ATP, Cytosolic, no gene assigned. MetaNetX MNXR892.
- → DNA replication in the cytosol. DNA replication, encoded by unknown genes and EUFG_RS16430 and EUFG_RS06665 and EUFG_RS21385 and unknown gene and EUFG_RS17445 and (WP_001281210.1 or EUFG_RS11010) and unknown gene and EUFG_RS02430 and (EUFG_RS03005 or WP_000059111.1) and unknown gene and (EUFG_RS00605 or WP_001276120.1 or EUFG_RS01190) and EUFG_RS01840 and EUFG_RS20645 and unknown gene and EUFG_RS10040 and EUFG_RS22845 and unknown gene and (WP_000072067.1 or EUFG_RS03020) and (EUFG_RS06495 or WP_001141540.1 or WP_001260358.1 or WP_000918827.1 or EUFG_RS22325) and EUFG_RS06705 and EUFG_RS03010.
- → Protein biosynthesis in the cytosol. Protein biosynthesis, encoded by EUFG_RS03985 and EUFG_RS08785 and EUFG_RS23615 and unknown gene and EUFG_RS18970 and EUFG_RS21110 and (EUFG_RS22210 or EUFG_RS01835) and EUFG_RS13925 and EUFG_RS20635 and EUFG_RS03000 and EUFG_RS05235 and EUFG_RS13160 and unknown gene and EUFG_RS09550 and EUFG_RS11560 and EUFG_RS01635 and (WP_000004454.1 or EUFG_RS05440) and EUFG_RS24430 and EUFG_RS14555 and EUFG_RS05695 and unknown gene and EUFG_RS05405 and EUFG_RS09100 and EUFG_RS24685 and EUFG_RS01625 and EUFG_RS13915 and EUFG_RS05390 and EUFG_RS05295 and EUFG_RS05315 and (EUFG_RS00860 or EUFG_RS07750) and EUFG_RS05385 and EUFG_RS22920 and EUFG_RS05240 and EUFG_RS05360 and unknown gene and EUFG_RS05395 and EUFG_RS05355 and EUFG_RS13910 and EUFG_RS05290 and EUFG_RS05280 and EUFG_RS24700 and EUFG_RS03990 and EUFG_RS05350 and EUFG_RS05700 and EUFG_RS06500 and EUFG_RS03600 and EUFG_RS05895 and EUFG_RS05285 and EUFG_RS05300 and EUFG_RS13920 and EUFG_RS05275 and (EUFG_RS22215 or EUFG_RS05380) and EUFG_RS05305 and EUFG_RS05330 and EUFG_RS05335 and EUFG_RS05325 and EUFG_RS05900 and EUFG_RS10100 and EUFG_RS06000 and EUFG_RS05320 and EUFG_RS24690 and EUFG_RS05270 and EUFG_RS17495 and EUFG_RS22825 and EUFG_RS12815 and EUFG_RS19160 and EUFG_RS03595 and EUFG_RS05025 and EUFG_RS05345 and EUFG_RS05310 and EUFG_RS23605 and EUFG_RS13930 and EUFG_RS09085 and EUFG_RS01630 and EUFG_RS05340 and EUFG_RS05370 and EUFG_RS05365.
- → RNA transcription in the cytosol. RNA transcription, encoded by EUFG_RS01620 and (WP_000437371.1 or EUFG_RS06490) and (EUFG_RS02995 or WP_000239730.1) and (EUFG_RS05980 or WP_001031057.1) and EUFG_RS10580 and EUFG_RS06545 and EUFG_RS05400 and EUFG_RS09095 and unknown genes and EUFG_RS01615 and EUFG_RS09285 and unknown gene.
Boundary reactions, cytosol, leaves the system: 4-Hydroxy-benzyl alcohol; 5-deoxyribose; 5-Methylthio-D-ribose; S-Adenosyl-4-methylthio-2-oxobutanoate; glycolaldehyde; Hydroquinone; Sodium; Biotin; 5-Deoxyadenosine; glycine betaine; KDO(2)-lipid IV(A) with laurate; [ThiS protein].
Boundary reactions, cytosol, both ways: 4,5-dihydroxy-2,3-pentanedione; Produced biomass; 5,6-Dimethylbenzimidazole; Sulfur; Thiocarboxy-[ThiS protein].
Boundary reactions, extracellular space, both ways: 1,5-Diaminopentane; 1-hydroxy S-ibuprofen; 1-hydroxy S-ibuprofen-glucuronide; 1-OH-midazolam-glucuronide; 1-OH-midazolam; 2-Dehydro-3-deoxy-D-gluconate; 2-Demethylmenaquinone 8; 2-hydroxy-atorvastatin-acid / ortho-hydroxy-atorvastatin acid; 2-hydroxy-atorvastatin-acyl-glucuronide; 2-hydroxy-atorvastatin-lactone / ortho-hydroxy-atorvastatin lactone; 2-hydroxy-atorvastatin-lactone-glucuronide; 2-hydroxy-S-ibuprofen; 2-hydroxy S-ibuprofen-glucuronide; 2-Oxobutanoate; 2-Hydroxycarbamazepine; 2-Hydroxy Carbamazepine Glucuronide; 2-Hydroxymetronidazole; 2-Hydroxymetronidazole Glucuronide; L-dopa; 3-hydroxy S-ibuprofen; 3-hydroxy S-ibuprofen-glucuronide; 3-methoxy-acetaminophen; 3-Hydroxycarbamazepine; 3-Hydroxy Carbamazepine Glucuronide; 3-Hydroxydesloratadine; 3-Hydroxydesloratadine Glucuronide; 3-Hydroxy N-Desethylamiodarone (3-Hydroxy_MDEA) (M8); 3-Hydroxy N-Desethylamiodarone Glucuronide (3-Hydroxy_MDEA_Glc) (M15); 3-Hydroxymorphinan; 3-Hydroxymorphinan O-Glucuronide; 4-Aminobutanoate; 4-Aminobenzoate; 4-Dehydroxytempol; 4-Dehydroxytempol 1-O-Glucuronide; 4-OH-midazolam-glucuronide; (4-hydroxyphenyl)acetaldehyde; 4-Hydroxydiclofenac; 4-Hydroxydiclofenac Glucuronide; 4-Hydroxybenzyl Ketoprofen; 4-Hydroxybenzyl Ketoprofen Glucuronide; 4-Hydroxy Levamisole (M1); 4-Hydroxy Levamisole Glucuronide; 4-Hydroxymethamphetamine; 4-Hydroxymethamphetamine Glucuronide; 4-Hydroxypropanolol; 4-Hydroxypropranolol Glucuronide; 4-Hydroxytriazolam; 4-Hydroxy Triazolam Glucuronide; 4-Hydroxyvoriconazole; 4-Hydroxyvoriconazole Glucuronide; 4-OH-midazolam; 5-Aminosalicylic Acid (Mesalamine); 5-Fluorouracil; 5-Methyltetrahydrofolate; 5-Hydroxy-Sulfapyridine; 5-Hydroxy-Sulfapyridine-O-Glucuronide; 5-hydroxy-fluvastatin; 5-hydroxy-fluvastatin-glucuronide; 6-beta-OH-gliclazide; 6-beta-OH-gliclazide-glucuronide; 6-hydroxy-fluvastatin; 6-hydroxy-fluvastatin-glucuronide; 7-Aminoclonazepam; 7-beta-OH-gliclazide; 7-beta-OH-gliclazide-glucuronide; 7-Dehydrochenodeoxycholate; 3alpha,12alpha-Dihydroxy-7-oxo-5beta-cholanate; 7-hydroxy-Efavirenz; 7-hydroxy-Efavirenz Glucuronide; 8,14-Dihydroxyefavirenz; 8,14-Dihydroxyefavirenz Glucuronide; 8-hydroxy-Efavirenz; 8-hydroxy-Efavirenz Glucuronide; chenodeoxycholate; L-cysteate(1-); N-Hydroxylated Phenacetin; N-Hydroxylated Phenacetin Glucuronide; R-6-Hydroxywarfarin; R-6-Hydroxywarfarin Glucuronate; R-7-Hydroxywarfarin; R-7-Hydroxy Warfarin Glucuronate; R-8-Hydroxywarfarin; R-8-Hydroxywarfarin Glucuronate; S-4-Hydroxywarfarin; S-4-Hydroxywarfarin Glucuronate; S-6-Hydroxywarfarin; S-6-Hydroxywarfarin Glucuronate; Acetate; N-Acetyl-5-Aminosalicylic Acid; Acetyl 4-Aminobenzoylglycine; Acetyl 4-Aminobenzoylglycine Glucuronide; Acetaldehyde; N-acetyl-D-glucosamine; N-Acetylisoniazid; acetaminophen/ paracetamol; Acetaminophen Glucuronide; Acetaminophen glucuronide; Adenosine; Adenosylcobalamin; 2-Oxoglutarate; D-alanine; L-alanine; L-alanyl-L-aspartate; L-alanyl-L-glutamine; L-alanyl-L-glutamate; L-alanylglycine; L-alanyl-L-histidine; L-alanyl-L-leucine; L-alanyl-L-threonine; Allantoin; 4-Hydroxyalprazolam; 4-Hydroxyalprazolam Glucuronide; Alpha-Hydroxyalprazolam; Alpha-Hydroxyalprazolam Glucuronide; Desmethylalfentanil (AM14); Desmethylalfentanil Glucuronide (AM14 Glucuronide); AM1c (cyclosporine); AM1c-glucuronide (cyclosporine); N-(4-Hydroxyphenyl)Propanamide (AM5); N-(4-Hydroxyphenyl)Propanamide Glucuronide (AM5 Glucuronide); Desmethylnoralfentanil (AM6); Desmethylnoralfentanil Glucuronide (AM6 Glucuronide); Amiodarone; Carboxylamiodarone (M12); Carboxylamiodarone Glucuronide (M19); Amiodarone Glucuronide (M16); 4-Aminobenzoylglycine; 4-Aminobenzoylglycine Glucuronide; Oxidation Product Of M3 M6; Amantadine M6 Glucuronide; 7-Amino Nitrozepam; L-arabinose; Arbutin; L-arginine; L-asparagine; arsenite; arsenate; L-aspartate; atorvastatin-acid; atorvastatin-acyl-glucuronide / G2; atorvastatin-ether-glucuronide -G1; atorvastatin-lactone; atorvastatin-lactone-ether-glucuronide / G3; (Bis-(P-Hydroxyphenyl)-Pyridyl-2-Methane; Bis-(P-Hydroxy-Phenyl)-Pyridyl-2-Methane Glucuronide; BILR 355; BILR M10; BILR M12; BILR M14; BILR M15.
Boundary reactions, extracellular space, both ways: BILR M16; BILR M7; Bosentan; Bosentan Glucuronide; Biotin; butanesulfonate; benzoate; Benzoic Acid Glucuronide; Benzamide; calcium(2+); S-carboxy ibuprofen; S-carboxy ibuprofen glucuronide; Cob(I)alamin; Cob(II)alamin; Carbamazepine; Carbamazepine Glucuronide; Cadmium; CD6168; CD6168 Glucuronide; cellobiose; L-cysteinylglycine; Chloramphenicol; Chloramphenicol 3-Glucuronide; Choline; Cholate; Citrate; Chloride; Celecoxib; Carboxycelecoxib; Carboxycelecoxib Glucuronide; Celecoxib Glucuronide; Clopidogrel Carboxylic Acid; Clopidogrel Acyl-Beta-D-Glucuronide; Carbon dioxide; Co2+; L-Carnitine; cerivastatin-M1; cerivastatin-M23; cytosine; crotonobetaine; Cu2+; cerivastatin-M1-glucuronide; cerivastatin-M23-glucuronide; Cyanate; Cytidine; Clonazepam; Deaminated Amiodarone (M5); Deaminated Amiodarone Glucuronide (M14); 2-deoxyadenosine; Diclofenac; Diclofenac Acyl Glucuronide; deoxycholic acid; Deoxycytidine; Di-N-Desethylamiodarone (DDEA); Di-N-Desethylamiodarone Glucuronide Conjugate (DDEA_Glc); Desmethylastemizole; Desmethylastemozole Glucuronide; Gemcitabine; 2,2-Difluorodeoxyuridine; glycochenodeoxycholate; Deoxyguanosine; 5,6-Dihydro-5-fluorouracil; 2,3-dihydroxicinnamic acid; 3-(2,3-Dihydroxyphenyl)propanoate; Digoxin; Digoxin 16-Glucuronide; Deoxyinosine; Deleobuvir; Deleobuvir Glucuronide; Dimethylamine; Dimethyl sulfide; Dimethyl sulfoxide; 5-O-Desmethyl Donepezil; 6-O-Desmethyldonepezil; Donepezil Metabolite M11; Donepezil Metabolite M12; Donepezil Metabolite M13; Donepezil Metabolite M14; Donepezil Metabolite M9; Etravarine Dihydroxylated (M4, M5, M6); Etravarine Dihydroxylated Glucuronide; Dihydroxyvoriconazole; Dihydroxyvoriconazole Glucuronide; Dopamine; 2-deoxy-D-ribose; Deoxyuridine; Dextrorphan; Dextrorphan O-Glucuronide; Efavirenz; Efavirenz Glucuronide; Eltrombopag; Eltrombopag Glucuronide (M2); Eltrombopag M3 (Glucuronide Conjugate); Eltrombopag M4 (Glucuronide Conjugate); Estradiol c; 17beta-estradiol 3-glucosiduronic acid; Estriol c; 16-Glucuronide-estriol; Estrone cytosol; estrone 3-glucosiduronic acid; Ethanolamine; ethanesulfonate; Ethanol; Ezetimibe; Ezetimibe Glucuronide; formaldehyde; 5-Fluorocytosine; Fe2+; Fe3+; Ferrichrome; Folate; Formate; D-Fructose; D-Fructuronate; L-Fucose 1-phosphate; Fumarate; fluvastatin; fluvstatin-glucuronide; des-isopropyl-dihydro-fluvastatin-tetranor; des-isopropyl-dihydro-fluvastatin-tetranor-glucuronide; D-Glucose 6-phosphate; D-Galactose; D-Galactarate; D-Galactonate; galactitol; D-Galacturonate; D-Glucosamine; gamma-butyrobetaine; glycocholate; glucuronide-conjugate of 3-methoxy-acetaminophen; D-glucose; D-gluconate; D-glucarate(2-); D-glucuronate; L-glutamine; Galantamine; Galantamine Glucuronide; L-glutamate; Glycine; Glycyl-L-asparagine; Glycyl-L-aspartate; glycine betaine; Glycerol; Glycerol 3-phosphate; glycolate; Gly-Cys; Glycyl-L-glutamine; Glycyl-L-glutamate; Glycylleucine; Glycyl-L-methionine.
Boundary reactions, extracellular space, both ways: Glycylphenylalanine; Glycylproline; Glycyl-L-tyrosine; Gemfibrozil; Gemfibrozil 1-O-Beta-Glucuronide; Gemfibrozil M1 (4-Ring Hydroxylated Metabolite); Gemfibrozil M2 (Benzyl Alcohol Metabolite); Gemfibrozil M3 (Benzoic Acid Metabolite); M3 Glucuronide; M2 Glucuronide; M1 Glucuronide; Guanosine; glucuronide-thiomethyl-acetaminophen conjugate; proton; Hydrogen; Water; Hexadecanoate (n-C16:0); hexanesulfonate; Hg2+; L-histidine; Hesperetin; Hesperetin 3,7-Diglucuronide; Hesperetin 3-O-Glucuronide (Aglycone Of Hesperidin); Hesperetin 3-O-Sulfate; Hesperetin 3-O-Glucuronide 7-Sulfate; Hesperetin 7-O-Glucuronide (Aglycone Of Hesperidin); Hesperetin 7-O-Sulfate; Hesperetin 7-O-Glucuronide 3-Sulfate; Hypoxanthine; ibuprofen-S; ibuprofen acyl glucuronide; L-Idonate; L-isoleucine; Indomethacin; Indomethacin Glucuronide; indole-3-acetate; Indole; Inosine; Indinavir; Indanyl Glucuronide M1; Isethionic acid; Isoniazid; Isosorbide 5-Mononitrate; Isosorbide 5-Mononitrate 2-Beta-D-Glucuronide; potassium; Ketoprofen (2-(3-Benzoylphenyl)Propionic Acid); Ketoprofen Glucuronide; D-lactate; L-lactate; Lactulose; Lactose; L-leucine; Losartan-E3174/ losartan-M6; Losartan; Losartan-N1-glucuronide; Losartan-M4 (glucuronide derivative); Losartan-N2-glucuronide / Losartan-M7; L-lysine; L-malate; Maltose; Maltohexaose; maltotriose; D-Mannose; D-Mannose 6-phosphate; mannotriose (beta-1,4); Midazolam; Midazolam Glucuronide; Midazolam-Glucuronide; Melibiose; methanol; D-Methionine; L-methionine; L-methionyl-L-alanine; L-methionine-R-sulfoxide; L-Methionine Sulfoxide; magnesium; Misonidazole; Misonidazole Glucuronide; Mn2+; D-Mannitol; 3-(n-Morpholino)Propanesulfonic Acid; Menaquinone 7; Menaquinone 8; Morphine; Morphine 3-Glucuronide; Morphine 6-Glucuronide; methanesulfonate; Metronidazole; Metronidazole Beta-D-Glucuronide; Sodium; Nicotinate; Nicotinamide; Nitrosochloramphenicol; Ammonium; NMN; Nitrite; Nitrate; Nisoldipine (M5); Nisoldipine (M5) Glucuronide; Norverapamil; Norverapamil Glucuronide; Nitrazepam, Benzalin, Neozepam; O2; octadecanoate (n-C18:0); O-Desmethylepigalantamine; O-Desmethylepigalantamine Glucuronide; O-Desmethylgalantamine; O-Desmethylgalantamine Glucuronide; Etravarine Monohydroxylated (M1, M2, M3); Etravarine Monohydroxylated Glucuronide (M7); P-Hydroxyphenobarbital; Phenobarbital O-Glucuronide; Ornithine; oxalate(2-); phenylacetate; Lead; p-Cresol; L-phenylalanine; Protoheme; p-hydroxyphenylpropionic acid; 3-(3-Hydroxyphenyl)Propionate Glucuronide; Phenacetin Glucuronide; hydrogenphosphate; Pimelate; (R)-Pantothenate; Propionate; Diphosphate; Phenylpropanoate; L-proline; Probenecid; Probenecid Acyl Beta-D-Glucuronide; Prontosil; Prontosil Glucuronide; Propranolol; Propranolol Glucuronide; Paroxetine Mi; Paroxetine Mii; Paroxetine Mii Glucuronide; Paroxetine Mi Glucuronide; Putrescine; pitavastatin; pitavastatin-glucuronide; pravastatin; pravastatin glucuronide; Pyridoxamine; Pyridoxal; Pyridoxine; R406; Lactam N-Glucuronide Of R406; R529.
Boundary reactions, extracellular space, both ways: Glucuronide R529; R788 (Fostamatinib); Regorafenib; regorafenib-N-ß-glucuronide; Repaglinide; Repaglinide Acyl-Beta-D-Glucuronide; D-ribose; Riboflavin; L-Rhamnose; SKF 104557 (N-Despropyl Ropinirole); SKF 104557 Carbamyl Glucuronide; SKF 96990; SKF 96990 Glucuronide; Hydroxy Ropinirole; SKF 89124 Glucuronide; rosuvastatin; rosuvastatin-glucuronide; Salicin; Sb-611855 (Intermediate Of M3); Sb_Y (Intermediate Of M4); D-glucitol; SCH 488128; SCH 57871; SCH 57871 Glucuronide; selenate; selenite; D-serine; L-serine; Nw 1689 (N-Dealkylated Safinamide); Nw 1689 Acyl Glucuronide; Sulfathiazole; Sulfathiazole Glucuronide; Siroheme; simvastatin-acyl-glucuronide; 2-Sulfamoylacetylphenol; 2-Sulfamoylacetylphenol Glucuronide; simvastatin dihydroxy acid form; SN-38; SN38 glucuronide; sulfate; Spermidine; Sulfinpyrazone; Sulfinpyrazone Glucuronide; Sulfinpyrazone Sulfone; Sulfinpyrazone Sulfone Glucuronide; Sitagliptin; Sitagliptin M3 (Ether Glucuronide Conjugate Of A Hydroxylated Derivative); Sitagliptin M4 (N-Carbomyl Glucuronide Conjugate); Stachyose; Succinate; Sucrose; sulfoacetate; D-Tagaturonate; N-(2-Methyl-3-Chlorophenyl)-Anthranilic Acid; Taurine; taurocholate; taurochenodeoxycholate; Taurodeoxycholic acid; Troglitazone; Troglitazone Glucuronide; 5,6,7,8-Tetrahydrofolate; Thiamin; L-threonine; thiomethyl-sulphoxide-conjugate-acetaminophen; Thymidine; Tolfenamic Acid; Tolfenamic Acid 1A; Tolfenamic Acid 1B; Tolfenamic Acid 1X; Tolfenamic Acid 2; Tolfenamic Acid 2A; Tolfenamic Acid 3; Tolfenamic Acid 4; N-(2-Hydroxymethyl-3-Chlorophenyl)-Anthranilic Acid; N-(2-Hydroxymethyl-3-Chloro-4-Hydroxyphenyl)-Anthranilic Acid; N-(2-Formyl-3-Chlorophenyl) Anthranilic Acid; N-(2-Methyl-3- Chloro-4-Hydroxyphenyl)-Anthranilic Acid; Tolfenamic Acid M4A; N-(2-Methyl-3-Chloro-5-Hydroxyphenyl)-Anthranilic Acid; Tolfenamic Acid M5A; Tolfenamic Acid M5B; N-(2-Carboxy-3-Chlorophenyl)-Anthranilic Acid; N-(2-Methyl-3-Chloro-4-Metoxyphenyl)-Anthranilic Acid; Telmisartan; Telmisartan Glucuronide; trimethylamine; thiomethyl-conjugate-acetaminophen; Trimethylamine N-oxide; Tolcapone; Tolcapone N-Acetyl Amino Metabolite; Tolcapone N-Acetyl Amino Glucuronide; Tolcapone Amine Derivative; Tolcapone Amine Glucuronide; Tolcapone 3-Beta-D-Glucuronide; Tempol 1-O-Glucuronide And 4-O-Glucoside; Tempol 4-O-Glucoside; Tempol 4-O-Glucuronide; Tempol Hydroxylamine; Trehalose; L-tryptophan; thiomethyl-sulphoxide-acetaminophen-glucuronide; thiosulfate(2-); tetradecanoate (n-C14:0); L-tyrosine; uracil; Uridine; L-valine; Xanthine; xanthosine; aldehydo-D-xylose; Zinc.